# Glutathione metabolism - Anaplasma phagocytophilum HZ2
KEGG pathway apy00480
Organism: Anaplasma phagocytophilum HZ2 (Prokaryotes > Bacteria > Alphaproteobacteria > Anaplasma)
Genes are placed on KEGG's reference pathway by orthology. The organism may not use every step.
Class: Metabolism > Metabolism of other amino acids

[Glutathione biosynthesis, glutamate => glutathione (module M00118, complete in this genome)]
Step 1: L-Glutamate => gamma-L-Glutamyl-L-cysteine. ATP + L-Glutamate + L-Cysteine <=> ADP + Orthophosphate + gamma-L-Glutamyl-L-cysteine (R00894, EC 6.3.2.2). Catalysed by glutamate---cysteine ligase: YYU_05685.
Step 2: gamma-L-Glutamyl-L-cysteine => Glutathione. ATP + gamma-L-Glutamyl-L-cysteine + Glycine <=> ADP + Orthophosphate + Glutathione (R00497, EC 6.3.2.3). Catalysed by glutathione synthase: YYU_00930.

[Further reactions]
Cys-Gly => Glycine + L-Cysteine. Cys-Gly + H2O <=> L-Cysteine + Glycine (R00899, EC 3.4.11.1). Catalysed by leucyl aminopeptidase: YYU_01120.
R-S-Cysteinylglycine => S-Substituted L-cysteine + Glycine. R-S-Cysteinylglycine + H2O <=> S-Substituted L-cysteine + Glycine (R04951, EC 3.4.11.1). Catalysed by leucyl aminopeptidase: YYU_01120.
NADP+ => NADPH. Isocitrate + NADP+ <=> 2-Oxoglutarate + CO2 + NADPH + H+ (R00267, EC 1.1.1.42). Catalysed by isocitrate dehydrogenase: YYU_05385.

[Modules complete in this genome]
Glutathione biosynthesis, glutamate => glutathione (M00118)
